NAD de novo biosynthesis I (from aspartate) in an organism or community that the file does not name
Subsystem of GCA_001077535.2 (dienerlab/2026_strain_course), a genome-scale metabolic model of an organism or community that the file does not name. It holds 8 reactions and 5 genes.

- ATP + Nicotinamide ribonucleotide <-> PPi + NAD in the cytosol. ATP:nicotinamide-nucleotide adenylyltransferase (EC 2.7.7.18), encoded by CP011968_1_2482.
- H2O + O2 + L-Aspartate -> H2O2 + NH3 + Oxaloacetate in the cytosol. L-Aspartic acid:oxygen oxidoreductase (deaminating) (EC 1.4.3.16), encoded by CP011968_1_2322.
- O2 + L-Aspartate -> H+ + H2O2 + Iminoaspartate in the cytosol. L-aspartate:oxygen oxidoreductase (EC 1.4.3.16), encoded by CP011968_1_2322.
- Iminoaspartate + Glycerone-phosphate -> 2 H2O + Phosphate + Quinolinate in the cytosol. glycerone phosphate:iminosuccinate alkyltransferase (cyclizing) (EC 2.5.1.72), encoded by CP011968_1_2323.
- H+ + PRPP + Quinolinate -> PPi + CO2 + Nicotinate ribonucleotide in the cytosol. Nicotinate-nucleotide:pyrophosphate phosphoribosyltransferase (carboxylating) (EC 2.4.2.19), encoded by CP011968_1_2321.
- ATP + Nicotinate ribonucleotide <-> PPi + Deamido-NAD in the cytosol. ATP:nicotinamide-nucleotide adenylyltransferase (EC 2.7.7.18), encoded by CP011968_1_2482.
- NH3 + ATP + Deamido-NAD -> PPi + 2 H+ + NAD + AMP in the cytosol. deamido-NAD+:ammonia ligase (AMP-forming) (EC 6.3.1.5), encoded by CP011968_1_842.
- L-Aspartate + Fumarate -> H+ + Succinate + Iminoaspartate in the cytosol. L-aspartate : fumarate oxidoreductase (deaminating) (EC 1.4.3.16), encoded by CP011968_1_2322.